Gut microbiome atlas model msp_0729: Starch and sucrose metabolism
Organism: [Ruminococcaceae] bacterium CIM:MAG 1170 1 (metagenomic species pangenome msp_0729)
11 reactions.
The model file names no subsystems; reactions are grouped by the subsystem or pathway that their identifiers have in BiGG, VMH, KEGG or MetaCyc, so a group may be only a fragment of its pathway.

reaction | equation | compartment | EC | gene rule | PMID
rxn00020: beta-D-Glucoside glucohydrolase | H2O + CELB => 2 beta-D-Glucose | cytosol | 3.2.1.21 | - | -
rxn00222: 1,4-beta-D-Glucan glucohydrolase | H2O + CELB => 2 D-Glucose | cytosol | 3.2.1.74, 3.2.1.21 | - | -
rxn08126: Amylomaltase (maltotriose) | Maltose + Amylotriose <=> D-Glucose + Maltotetraose | cytosol | 2.4.1.25 | - | -
rxn08127: Amylomaltase (maltotetraose) | Maltose + Maltotetraose <=> D-Glucose + Maltopentaose | cytosol | 2.4.1.25 | - | -
rxn08128: Amylomaltase (maltopentaose) | Maltose + Maltopentaose <=> D-Glucose + Maltohexaose | cytosol | 2.4.1.25 | - | -
rxn06096: 1,4-alpha-D-Glucan:orthophosphate alpha-D-glucosyltransferase | Phosphate + H+ + Starch <=> Glucose-1-phosphate + Amylose | cytosol | 2.4.1.1 | - | -
rxn00695: ATP:alpha-D-glucose-1-phosphate adenyltransferase | ATP + Glucose-1-phosphate <=> PPi + ADPglucose | cytosol | 2.7.7.27 | - | -
rxn06316: Cyclomaltodextrin dextrin-hydrolase (decyclizing) | H2O + Cyclomaltodextrin => Maltodextrin | cytosol | 3.2.1.54 | - | -
rxn06403: D-Glucoside glucohydrolase | H2O + D-Glucoside => D-Glucose + ROH | cytosol | 3.2.1.21 | - | -
rxn06097: 1,4-alpha-D-Glucan maltohydrolase | Starch => 4 D-Glucose + Maltose | cytosol | 3.2.1.2 | - | -
rxn00022: alpha-D-Glucoside glucohydrolase | H2O + Maltose => 2 D-Glucose | cytosol | 3.2.1.20 | - | -